One subsystem of CP045416 (sDiegoMart/coralme), a genome-scale metabolic model of an organism or community that the file does not name: 8 reactions and 9 genes.
The model file names no subsystems; reactions are grouped by the subsystem or pathway that their identifiers have in BiGG, VMH, KEGG or MetaCyc, so a group may be only a fragment of its pathway.

1. Alanine racemase, EC 5.1.1.1
   L-Alanine <=> D-Alanine  (cytosol)
   Genes: G_PA14_69990

2. D-Amino acid dehydrogenase, EC 1.4.99.1, 1.4.99.-
   H2O + FAD + D-Alanine => Ammonium + Pyruvate + FADH2  (cytosol)
   Genes: G_PA14_70040

3. L-alanine transaminase, EC 2.6.1.2, 2.6.1.-, 2.6.1.66
   2-Oxoglutarate + L-Alanine <=> L-Glutamate + Pyruvate  (cytosol)
   Genes: G_PA14_27500

4. Aspartate transaminase, EC 2.6.1.1, 2.6.1.57, 2.6.1.84
   2-Oxoglutarate + L-Aspartate <=> L-Glutamate + Oxaloacetate  (cytosol)
   Genes: G_PA14_23500 or G_PA14_62480

5. L-asparaginase, EC 3.5.1.1, 3.5.1.38, 3.5.5.4
   H2O + L-Asparagine => Ammonium + L-Aspartate  (cytosol)
   Genes: G_PA14_35440

6. Asparagine synthase (glutamine-hydrolysing), EC 6.3.5.4
   ATP + H2O + L-Aspartate + L-Glutamine => L-Glutamate + H+ + AMP + Diphosphate + L-Asparagine  (cytosol)
   Genes: G_PA14_19370

7. L-aspartate oxidase, EC 1.4.3.16, 1.4.3.2
   H2O + O2 + L-Aspartate => Hydrogen peroxide + Ammonium + Oxaloacetate  (cytosol)
   Genes: G_PA14_54450

8. L-aspartase, EC 4.3.1.1
   L-Aspartate => Ammonium + Fumarate  (cytosol)
   Genes: G_PA14_71650

Genes: G_PA14_69990, G_PA14_27500, G_PA14_35440, G_PA14_19370, G_PA14_54450, G_PA14_71650, G_PA14_23500, G_PA14_62480, G_PA14_70040

Subsystem: Alanine and Aspartate Metabolism